ipbe_liver_stanway2019 (maureencarey/paradigm), a genome-scale metabolic model of an organism or community that the file does not name: subsystems with one or two reactions

- NADP+ + Retinol ⇌ NADPH + H+ + Retinal in the cytosol. retinol: NADP+ oxidoreductase (EC 1.1.1.300, 1.1.1.-), encoded by PBANKA_1124900.
- NADP+ + 9-cis-Retinol ⇌ NADPH + H+ + 9-cis-Retinal in the cytosol. Retinol dehydrogenase (EC 1.1.1.-), encoded by PBANKA_1124900.
Subsystem: Retinol metabolism

- ATP + HCO3- + Holo-[carboxylase] → ADP + Orthophosphate + H+ + Carboxybiotin-carboxyl-carrier protein in the apicoplast. biotin-carboxyl-carrier-protein:carbon-dioxide ligase (ADP-forming) (EC 6.3.4.14), encoded by PBANKA_1332800.
Subsystem: Fatty acid metabolism / FASII / biotin (vit B7) dependent

- Acetyl-CoA + Carboxybiotin-carboxyl-carrier protein ⇌ Malonyl-CoA + Holo-[carboxylase] in the apicoplast. Acetyl-CoA:carbon-dioxide ligase (ADP-forming) (EC 6.4.1.2), encoded by PBANKA_1332800.
Subsystem: Fatty acid metabolism / FAS II / biotin (vit B7) dependent

- ATP + CoA + Itaconate ⇌ ADP + Orthophosphate + Itaconyl-CoA in the mitochondria. Itaconate:CoA ligase (ADP-forming) (EC 6.2.1.5), encoded by PBANKA_0938500 and PBANKA_1013200.
Subsystem: C5-Branched dibasic acid metabolism

- Oxyhemoglobin → 26 L-Glutamate + 50 Glycine + 80 L-Alanine + 44 L-Lysine + 54 L-Aspartate + 12 L-Arginine + 40 L-Serine + 6 L-Methionine + 6 L-Tryptophan + 28 L-Phenylalanine + 12 L-Tyrosine + 4 L-Cysteine + 68 L-Leucine + 38 L-Histidine + 18 L-Proline + 50 L-Valine + 24 L-Threonine + 12 L-Isoleucine in the cytosol. Hemoglobin digestion, no gene assigned. Closed in the default model.
Subsystem: Hemoglobin digestion

- 3.5 H2O [cytosol] + 3.5228 ATP [cytosol] + 0.0051 NAD+ [cytosol] + 0.0001 NADH [cytosol] + 0.0011 NADPH [cytosol] + 0.0007 NADP+ [cytosol] + 0.0007 CoA [cytosol] + 0.0293 Diphosphate [cytosol] + 0.0293 NH4+ [cytosol] + 0.0011 FAD [cytosol] + 0.0037 Pyridoxal phosphate [cytosol] + 0.002 S-Adenosyl-L-methionine [cytosol] + 0.0336 L-Glutamate [cytosol] + 0.0149 Glycine [cytosol] + 0.0115 L-Alanine [cytosol] + 0.0067 GTP [cytosol] + 0.0557 L-Lysine [cytosol] + 0.0586 L-Aspartate [cytosol] + 0.0029 Glutathione [cytosol] + 0.0293 Sulfate [cytosol] + 0.0017 FMN [cytosol] + 0.0139 L-Arginine [cytosol] + 0.0067 CTP [cytosol] + 0.0134 L-Glutamine [cytosol] + 0.0302 L-Serine [cytosol] + 0.0024 Thiamin diphosphate [cytosol] + 0.0106 L-Methionine [cytosol] + 0.0228 UTP [cytosol] + 0.0024 L-Tryptophan [cytosol] + 0.0221 L-Phenylalanine [cytosol] + 0.0264 L-Tyrosine [cytosol] + 0.0086 L-Cysteine [cytosol] + 0.0015 Tetrahydrofolate [cytosol] + 0.0389 L-Leucine [cytosol] + 0.0059 Isopentenyl diphosphate [cytosol] + 0.027 dATP [cytosol] + 0.0073 Putrescine [cytosol] + 0.0106 L-Histidine [cytosol] + 0.0106 L-Proline [cytosol] + 0.0336 L-Asparagine [cytosol] + 0.0197 L-Valine [cytosol] + 0.0202 L-Threonine [cytosol] + 0.0015 10-Formyltetrahydrofolate [cytosol] + 0.0008 Hexadecanoic acid [cytosol] + 0.0065 dGTP [cytosol] + 0.0042 Spermidine [cytosol] + 0.0446 L-Isoleucine [cytosol] + 0.0015 Dihydrofolate [cytosol] + 0.0065 dCTP [cytosol] + 0.027 dTTP [cytosol] + 0.0212 1,2-Diacyl-sn-glycerol [cytosol] + 0.0007 D-myo-Inositol 1,4,5-trisphosphate [cytosol] + 0.0007 1-Phosphatidyl-1D-myo-inositol 3-phosphate [cytosol] + 0.0014 Cardiolipin [cytosol] + 0.0001 tRNA with a 3' CCA end [cytosol] + 0.0031 Carboxybiotin-carboxyl-carrier protein [apicoplast] + 0.0479 Phosphatidylcholine [endoplasmic Reticulum] + 0.0282 Phosphatidylethanolamine [endoplasmic Reticulum] + 0.0056 Phosphatidylserine [endoplasmic Reticulum] + 0.0611 Glycosylphosphatidylinositol (GPI)-anchor protein [endoplasmic Reticulum] + 0.0044 Fucosylated protein [endoplasmic Reticulum] + 0.0009 Heme [mitochondria] + 0.0015 5,10-Methylenetetrahydrofolate [mitochondria] + 0.0006 Heme O [mitochondria] + 0.0037 Protein N6-(lipoyl)lysine [mitochondria] + 0.0042 Triacylglycerol [cytosol] + 0.0015 Geranylgeranyl diphosphate [cytosol] + 0.0044 Ferrocytochrome c [mitochondria] + 0.0212 Cholesterol [cytosol] + 0.0003 (9Z)-Octadecenoic acid [cytosol] + 0.0003 Octadecanoic acid [cytosol] + 0.0003 Linoleate [cytosol] + 0.0011 Tetradecanoic acid [cytosol] + 0.0015 5-Methyltetrahydrofolate [cytosol] + 0.0005 Methylcobalamin [cytosol] + 0.0044 S-Farnesyl protein [cytosol] + 0.0028 Sphingomyelin [endoplasmic Reticulum] + 0.0044 N-Glycan [endoplasmic Reticulum] + 0.0042 Phosphatidylglycerol [endoplasmic Reticulum] + 0.0015 Quinone [mitochondria] + 0.0098 [2Fe-2S] iron-sulfur cluster [apicoplast] + 0.0098 [2Fe-2S] iron-sulfur cluster [mitochondria] + 0.0029 [4Fe-4S] iron-sulfur cluster [apicoplast] + 0.0029 [4Fe-4S] iron-sulfur cluster [mitochondria] + 0.0033 Dihydrobiopterin [cytosol] → 3.5 ADP [cytosol] + 3.5 Orthophosphate [cytosol] + 3.5 H+ [cytosol] + biomass [cytosol]. biomass, no gene assigned.
Subsystem: biomass

- H2O + Benzoyl phosphate → 2 H+ + Orthophosphate + Benzoate in the endoplasmic Reticulum. Benzoyl phosphate phosphohydrolase (EC 3.6.1.7), encoded by PBANKA_0936100.
Subsystem: Aminobenzoate degradation

- Prostaglandin H2 ⇌ Prostaglandin E2 in the cytosol. (5Z,13E)-(15S)-9alpha,11alpha-epidioxy-15-hydroxyprosta-5,13- dienoate E-isomerase (EC 5.3.99.3), encoded by PBANKA_1317400.
- Prostaglandin H2 ⇌ Prostaglandin D2 in the cytosol. (5Z,13E)-(15S)-9alpha,11alpha-Epidioxy-15-hydroxyprosta-5,13- dienoate D-isomerase (EC 5.3.99.2), encoded by PBANKA_1023900.
Subsystem: Arachidonic acid metabolism

- 3-(4-Hydroxyphenyl)pyruvate ⇌ 2-Hydroxy-3-(4-hydroxyphenyl)propenoate in the cytosol. 3-(4-Hydroxyphenyl)pyruvate keto-enol-isomerase (EC 5.3.2.1), encoded by PBANKA_1444000.
Subsystem: Tyrosine metabolism

- GTP + (5')ppPur-mRNA → Diphosphate + G(5')pppPur-mRNA in the nucleus. GTP:mRNA guanylyltransferase (EC 2.7.7.50), encoded by PBANKA_1028100.
- H2O + m7G(5')pppR-mRNA → N7-Methylguanosine 5'-diphosphate + 5'-Phospho-[mRNA] in the nucleus. 5'-(N7-methylguanosine 5'-triphospho)-[mRNA] N7-methylguanosine-5'-diphosphate phosphohydrolase (EC 3.6.1.62), encoded by PBANKA_1407400.
Subsystem: mRNA biosynthesis

- S-Adenosyl-L-methionine + L-Histidine-[translation elongation factor 2] ⇌ 5'-Methylthioadenosine + Peptide 2-(3-carboxy-3-aminopropyl)-L-histidine in the nucleus. S-adenosyl-L-methionine:L-histidine-[translation elongation factor 2] 2-[(3S)-3-amino-3-carboxypropyl]transferase (EC 2.5.1.108), encoded by PBANKA_1028900.
Subsystem: Histidine metabolism

- S-Adenosyl-L-methionine + Histone-L-lysine ⇌ S-Adenosyl-L-homocysteine + Histone N6-methyl-L-lysine in the nucleus. S-Adenosyl-L-methionine:histone-L-lysine N6-methyltransferase (EC 2.1.1.43), encoded by PBANKA_1128500 or PBANKA_0702900 or PBANKA_1001600.
Subsystem: Histone metabolism

- NAD+ + 2 Ascorbate → NADH + 3 H+ + 2 Monodehydroascorbate in the mitochondria. NADH:monodehydroascorbate oxidoreductase (EC 1.6.5.4), encoded by PBANKA_0617900. Closed in the default model.
Subsystem: Ascorbate and aldarate metabolism

- H2O + Diphosphate → 2 Orthophosphate + 2 H+ in the cytosol. diphosphate phosphohydrolase; (EC 3.6.1.1), encoded by putative_PBANKA_0414100 or putative_PBANKA_1320500 or putative_PBANKA_1449800.
Subsystem: Phosphate metabolism

- FAD + Succinate ⇌ Fumarate + FADH2 in the mitochondria. succinate:FAD oxidoreductase (EC 1.3.99.1), encoded by putative_PBANKA_0109400.
Subsystem: Glycerol 3-phosphate shuttle

- ATP + H+ + Biotin ⇌ Diphosphate + Biotinyl-5'-AMP in the apicoplast. biotin:CoA ligase (AMP-forming) (EC 6.2.1.11, 6.3.4.9, 6.3.4.10, 6.3.4.11, 6.3.4.15), encoded by putative_PBANKA_0511000.
- Biotinyl-5'-AMP + Apo-[carboxylase] ⇌ AMP + Holo-[carboxylase] in the apicoplast. Biotinyl-5'-AMP:apo-[carboxylase] ligase (AMP-forming) (EC 6.3.4.9, 6.3.4.10, 6.3.4.11, 6.3.4.15), no gene assigned.
Subsystem: Biotin metabolism